Glycerolipid metabolism in Saccharomyces cerevisiae S288C (part 3 of 3)
Subsystem of tarmod3 (hongzhonglu/AlphaGEM), a genome-scale metabolic model of Saccharomyces cerevisiae S288C. It holds 351 reactions and 25 genes.

- H2O + phosphatidylethanolamine (1-18:1, 2-16:1) -> H+ + palmitoleate + 1-acylglycerophosphoethanolamine (18:1) in the lp. PE phospholipase A2 (1-18:1, 2-16:1), lipid particle (EC 3.1.1.3), encoded by Q9Y827 or Q9Y7P3. PMID 22345606.
- oleoyl-CoA + 1-acylglycerophosphoethanolamine (18:1) -> CoA + phosphatidylethanolamine (1-18:1, 2-18:1) in the lp. lysoPE (1-18:1) oleoyl-CoA acyltransferase, lipid particle (EC 3.1.1.3), encoded by Q9Y7P3. PMID 20016004.
- H2O + phosphatidylethanolamine (1-18:1, 2-18:1) -> H+ + oleate + 1-acylglycerophosphoethanolamine (18:1) in the lp. PE phospholipase A2 (1-18:1, 2-18:1), lipid particle (EC 3.1.1.3), encoded by Q9Y827 or Q9Y7P3. PMID 22345606.
- Acyl-CoA + 1-acyl-sn-glycerol 3-phosphate <-> CoA + 1,2-diacyl-sn-glycerol 3-phosphate in the er. acyl-CoA:sn-glycerol-3-phosphate 1-O-acyltransferase (EC 2.3.1.51), encoded by Q9US27 or Q10341 or Q9HDX3. added after new annotation (PR #142)
- D-glyceraldehyde + H2O + NAD <-> 2 H+ + NADH + D-Glycerate in the cytosol. D-Glyceraldehyde:NAD+ oxidoreductase (EC 1.2.1.3), encoded by Q9P7K9. added after new annotation (PR #142)
- H2O + glycerol 2-phosphate(2-) -> glycerol + phosphate in the cytosol. Glycerol-2-phosphate phosphohydrolase (EC 3.1.3.19), no gene assigned. added after the Biolog update (PR #149); rhea:13105;glycerol 2-phosphate(2-)_P Source
- phosphatidate (1-16:0, 2-16:1) + H2O -> phosphate + diglyceride (1-16:0, 2-16:1) + 2 H+ in the vm. PA phosphatase (1-16:0, 2-16:1), vacuolar membrane (EC 3.1.3.4, 3.1.3.81), encoded by Q9UUA6. PMID 22345606. model.S(1658,1044) curated (PR #222)
- H2O + phosphatidate (1-16:0, 2-18:1) -> phosphate + diglyceride (1-16:0, 2-18:1) + 2 H+ in the vm. PA phosphatase (1-16:0, 2-18:1), vacuolar membrane (EC 3.1.3.4, 3.1.3.81), encoded by Q9UUA6. PMID 22345606. model.S(1658,1045) curated (PR #222)
- H2O + phosphatidate (1-16:1, 2-16:1) -> phosphate + diglyceride (1-16:1, 2-16:1) + 2 H+ in the vm. PA phosphatase (1-16:1, 2-16:1), vacuolar membrane (EC 3.1.3.4, 3.1.3.81), encoded by Q9UUA6. PMID 22345606. model.S(1658,1046) curated (PR #222)
- H2O + phosphatidate (1-16:1, 2-18:1) -> phosphate + diglyceride (1-16:1, 2-18:1) + 2 H+ in the vm. PA phosphatase (1-16:1, 2-18:1), vacuolar membrane (EC 3.1.3.4, 3.1.3.81), encoded by Q9UUA6. PMID 22345606. model.S(1658,1047) curated (PR #222)
- H2O + phosphatidate (1-18:0, 2-16:1) -> phosphate + diglyceride (1-18:0, 2-16:1) + 2 H+ in the vm. PA phosphatase (1-18:0, 2-16:1), vacuolar membrane (EC 3.1.3.4, 3.1.3.81), encoded by Q9UUA6. PMID 22345606. model.S(1658,1048) curated (PR #222)
- H2O + phosphatidate (1-18:0, 2-18:1) -> phosphate + diglyceride (1-18:0, 2-18:1) + 2 H+ in the vm. PA phosphatase (1-18:0, 2-18:1), vacuolar membrane (EC 3.1.3.4, 3.1.3.81), encoded by Q9UUA6. PMID 22345606. model.S(1658,1049) curated (PR #222)
- H2O + phosphatidate (1-18:1, 2-16:1) -> phosphate + diglyceride (1-18:1, 2-16:1) + 2 H+ in the vm. PA phosphatase (1-18:1, 2-16:1), vacuolar membrane (EC 3.1.3.4, 3.1.3.81), encoded by Q9UUA6. PMID 22345606. model.S(1658,1050) curated (PR #222)
- H2O + phosphatidate (1-18:1, 2-18:1) -> phosphate + diglyceride (1-18:1, 2-18:1) + 2 H+ in the vm. PA phosphatase (1-18:1, 2-18:1), vacuolar membrane (EC 3.1.3.4, 3.1.3.81), encoded by Q9UUA6. PMID 22345606. model.S(1658,1051) curated (PR #222)
- phosphatidate (1-16:0, 2-16:1) + H2O -> phosphate + diglyceride (1-16:0, 2-16:1) + 2 H+ in the gm. PA phosphatase (1-16:0, 2-16:1), Golgi membrane (EC 3.1.3.-, 3.1.3.4), encoded by Q9UUA6. PMID 22345606. model.S(1640,1052) curated (PR #222)
- H2O + phosphatidate (1-16:0, 2-18:1) -> phosphate + diglyceride (1-16:0, 2-18:1) + 2 H+ in the gm. PA phosphatase (1-16:0, 2-18:1), Golgi membrane (EC 3.1.3.-, 3.1.3.4), encoded by Q9UUA6. PMID 22345606. model.S(1640,1053) curated (PR #222)
- H2O + phosphatidate (1-16:1, 2-16:1) -> phosphate + diglyceride (1-16:1, 2-16:1) + 2 H+ in the gm. PA phosphatase (1-16:1, 2-16:1), Golgi membrane (EC 3.1.3.-, 3.1.3.4), encoded by Q9UUA6. PMID 22345606. model.S(1640,1054) curated (PR #222)
- H2O + phosphatidate (1-16:1, 2-18:1) -> phosphate + diglyceride (1-16:1, 2-18:1) + 2 H+ in the gm. PA phosphatase (1-16:1, 2-18:1), Golgi membrane (EC 3.1.3.-, 3.1.3.4), encoded by Q9UUA6. PMID 22345606. model.S(1640,1055) curated (PR #222)
- H2O + phosphatidate (1-18:0, 2-16:1) -> phosphate + diglyceride (1-18:0, 2-16:1) + 2 H+ in the gm. PA phosphatase (1-18:0, 2-16:1), Golgi membrane (EC 3.1.3.-, 3.1.3.4), encoded by Q9UUA6. PMID 22345606. model.S(1640,1056) curated (PR #222)
- H2O + phosphatidate (1-18:0, 2-18:1) -> phosphate + diglyceride (1-18:0, 2-18:1) + 2 H+ in the gm. PA phosphatase (1-18:0, 2-18:1), Golgi membrane (EC 3.1.3.-, 3.1.3.4), encoded by Q9UUA6. PMID 22345606. model.S(1640,1057) curated (PR #222)
- H2O + phosphatidate (1-18:1, 2-16:1) -> phosphate + diglyceride (1-18:1, 2-16:1) + 2 H+ in the gm. PA phosphatase (1-18:1, 2-16:1), Golgi membrane (EC 3.1.3.-, 3.1.3.4), encoded by Q9UUA6. PMID 22345606. model.S(1640,1058) curated (PR #222)
- H2O + phosphatidate (1-18:1, 2-18:1) -> phosphate + diglyceride (1-18:1, 2-18:1) + 2 H+ in the gm. PA phosphatase (1-18:1, 2-18:1), Golgi membrane (EC 3.1.3.-, 3.1.3.4), encoded by Q9UUA6. PMID 22345606. model.S(1640,1059) curated (PR #222)
- palmitoyl-CoA + diglyceride (1-16:0, 2-16:1) -> CoA + triglyceride (1-16:0, 2-16:1, 3-16:0) in the lp. diacylglycerol acyltransferase (1-16:0, 2-16:1, 3-16:0), lipid particle (EC 2.3.1.20, 2.3.1.22), encoded by O74850. PMID 22345606.
- triglyceride (1-16:0, 2-16:1, 3-16:0) + H2O -> H+ + palmitate + diglyceride (1-16:0, 2-16:1) in the lp. TAG lipase (1-16:0, 2-16:1, 3-16:0), lipid particle (EC 3.1.1.-, 3.1.1.3), encoded by Q10341 or O13934 or Q9Y827 or Q9Y7P3. PMID 22345606.
- palmitoleoyl-CoA(4-) + diglyceride (1-16:0, 2-16:1) -> CoA + triglyceride (1-16:0, 2-16:1, 3-16:1) in the lp. diacylglycerol acyltransferase (1-16:0, 2-16:1, 3-16:1), lipid particle (EC 2.3.1.20, 2.3.1.22), encoded by O74850. PMID 22345606.
- triglyceride (1-16:0, 2-16:1, 3-16:1) + H2O -> H+ + palmitoleate + diglyceride (1-16:0, 2-16:1) in the lp. TAG lipase (1-16:0, 2-16:1, 3-16:1), lipid particle (EC 3.1.1.-, 3.1.1.3), encoded by Q10341 or Q9Y827 or Q9Y7P3. PMID 22345606.
- stearoyl-CoA + diglyceride (1-16:0, 2-16:1) -> CoA + triglyceride (1-16:0, 2-16:1, 3-18:0) in the lp. diacylglycerol acyltransferase (1-16:0, 2-16:1, 3-18:0), lipid particle (EC 2.3.1.20, 2.3.1.22), encoded by O74850. PMID 22345606.
- triglyceride (1-16:0, 2-16:1, 3-18:0) + H2O -> H+ + stearate + diglyceride (1-16:0, 2-16:1) in the lp. TAG lipase (1-16:0, 2-16:1, 3-18:0), lipid particle (EC 3.1.1.-, 3.1.1.3), encoded by Q10341 or Q9Y827 or Q9Y7P3. PMID 22345606.
- oleoyl-CoA + diglyceride (1-16:0, 2-16:1) -> CoA + triglyceride (1-16:0, 2-16:1, 3-18:1) in the lp. diacylglycerol acyltransferase (1-16:0, 2-16:1, 3-18:1), lipid particle (EC 2.3.1.20, 2.3.1.22), encoded by O74850. PMID 22345606.
- triglyceride (1-16:0, 2-16:1, 3-18:1) + H2O -> H+ + oleate + diglyceride (1-16:0, 2-16:1) in the lp. TAG lipase (1-16:0, 2-16:1, 3-18:1), lipid particle (EC 3.1.1.-, 3.1.1.3), encoded by Q10341 or Q9Y827 or Q9Y7P3. PMID 22345606.
- diglyceride (1-16:0, 2-16:1) + H2O -> H+ + palmitoleate + 1-monoglyceride (16:0) in the lp. DAG lipase (1-16:0, 2-16:1), lipid particle (EC 3.1.1.3), encoded by Q9Y7P3. PMID 22345606.
- H2O + 1-monoglyceride (16:0) -> H+ + palmitate + glycerol in the lp. MAG lipase (1-16:0), lipid particle (EC 3.1.1.23), encoded by P0CS92 or Q9C0Y8 or O94305. PMID 22345606.
- palmitoyl-CoA + diglyceride (1-16:0, 2-18:1) -> CoA + triglyceride (1-16:0, 2-18:1, 3-16:0) in the lp. diacylglycerol acyltransferase (1-16:0, 2-18:1, 3-16:0), lipid particle (EC 2.3.1.20, 2.3.1.22), encoded by O74850. PMID 22345606.
- triglyceride (1-16:0, 2-18:1, 3-16:0) + H2O -> H+ + palmitate + diglyceride (1-16:0, 2-18:1) in the lp. TAG lipase (1-16:0, 2-18:1, 3-16:0), lipid particle (EC 3.1.1.-, 3.1.1.3), encoded by Q10341 or Q9Y827 or Q9Y7P3. PMID 22345606.
- palmitoleoyl-CoA(4-) + diglyceride (1-16:0, 2-18:1) -> CoA + triglyceride (1-16:0, 2-18:1, 3-16:1) in the lp. diacylglycerol acyltransferase (1-16:0, 2-18:1, 3-16:1), lipid particle (EC 2.3.1.20, 2.3.1.22), encoded by O74850. PMID 22345606.
- triglyceride (1-16:0, 2-18:1, 3-16:1) + H2O -> H+ + palmitoleate + diglyceride (1-16:0, 2-18:1) in the lp. TAG lipase (1-16:0, 2-18:1, 3-16:1), lipid particle (EC 3.1.1.-, 3.1.1.3), encoded by Q10341 or Q9Y827 or Q9Y7P3. PMID 22345606.
- stearoyl-CoA + diglyceride (1-16:0, 2-18:1) -> CoA + triglyceride (1-16:0, 2-18:1, 3-18:0) in the lp. diacylglycerol acyltransferase (1-16:0, 2-18:1, 3-18:0), lipid particle (EC 2.3.1.20, 2.3.1.22), encoded by O74850. PMID 22345606.
- triglyceride (1-16:0, 2-18:1, 3-18:0) + H2O -> H+ + stearate + diglyceride (1-16:0, 2-18:1) in the lp. TAG lipase (1-16:0, 2-18:1, 3-18:0), lipid particle (EC 3.1.1.-, 3.1.1.3), encoded by Q10341 or Q9Y827 or Q9Y7P3. PMID 22345606.
- oleoyl-CoA + diglyceride (1-16:0, 2-18:1) -> CoA + triglyceride (1-16:0, 2-18:1, 3-18:1) in the lp. diacylglycerol acyltransferase (1-16:0, 2-18:1, 3-18:1), lipid particle (EC 2.3.1.20, 2.3.1.22), encoded by O74850. PMID 22345606.
- triglyceride (1-16:0, 2-18:1, 3-18:1) + H2O -> H+ + oleate + diglyceride (1-16:0, 2-18:1) in the lp. TAG lipase (1-16:0, 2-18:1, 3-18:1), lipid particle (EC 3.1.1.-, 3.1.1.3), encoded by Q10341 or Q9Y827 or Q9Y7P3. PMID 22345606.
- diglyceride (1-16:0, 2-18:1) + H2O -> H+ + oleate + 1-monoglyceride (16:0) in the lp. DAG lipase (1-16:0, 2-18:1), lipid particle (EC 3.1.1.3), encoded by Q9Y7P3. PMID 22345606.
- palmitoyl-CoA + diglyceride (1-16:1, 2-16:1) -> CoA + triglyceride (1-16:1, 2-16:1, 3-16:0) in the lp. diacylglycerol acyltransferase (1-16:1, 2-16:1, 3-16:0), lipid particle (EC 2.3.1.20, 2.3.1.22), encoded by O74850. PMID 22345606.
- triglyceride (1-16:1, 2-16:1, 3-16:0) + H2O -> H+ + palmitate + diglyceride (1-16:1, 2-16:1) in the lp. TAG lipase (1-16:1, 2-16:1, 3-16:0), lipid particle (EC 3.1.1.-, 3.1.1.3), encoded by Q10341 or Q9Y827 or Q9Y7P3. PMID 22345606.
- palmitoleoyl-CoA(4-) + diglyceride (1-16:1, 2-16:1) -> CoA + triglyceride (1-16:1, 2-16:1, 3-16:1) in the lp. diacylglycerol acyltransferase (1-16:1, 2-16:1, 3-16:1), lipid particle (EC 2.3.1.20, 2.3.1.22), encoded by O74850. PMID 22345606.
- triglyceride (1-16:1, 2-16:1, 3-16:1) + H2O -> H+ + palmitoleate + diglyceride (1-16:1, 2-16:1) in the lp. TAG lipase (1-16:1, 2-16:1, 3-16:1), lipid particle (EC 3.1.1.-, 3.1.1.3), encoded by Q10341 or Q9Y827 or Q9Y7P3. PMID 22345606.
- stearoyl-CoA + diglyceride (1-16:1, 2-16:1) -> CoA + triglyceride (1-16:1, 2-16:1, 3-18:0) in the lp. diacylglycerol acyltransferase (1-16:1, 2-16:1, 3-18:0), lipid particle (EC 2.3.1.20, 2.3.1.22), encoded by O74850. PMID 22345606.
- triglyceride (1-16:1, 2-16:1, 3-18:0) + H2O -> H+ + stearate + diglyceride (1-16:1, 2-16:1) in the lp. TAG lipase (1-16:1, 2-16:1, 3-18:0), lipid particle (EC 3.1.1.-, 3.1.1.3), encoded by Q10341 or Q9Y827 or Q9Y7P3. PMID 22345606.
- oleoyl-CoA + diglyceride (1-16:1, 2-16:1) -> CoA + triglyceride (1-16:1, 2-16:1, 3-18:1) in the lp. diacylglycerol acyltransferase (1-16:1, 2-16:1, 3-18:1), lipid particle (EC 2.3.1.20, 2.3.1.22), encoded by O74850. PMID 22345606.
- triglyceride (1-16:1, 2-16:1, 3-18:1) + H2O -> H+ + oleate + diglyceride (1-16:1, 2-16:1) in the lp. TAG lipase (1-16:1, 2-16:1, 3-18:1), lipid particle (EC 3.1.1.-, 3.1.1.3), encoded by Q10341 or Q9Y827 or Q9Y7P3. PMID 22345606.
- diglyceride (1-16:1, 2-16:1) + H2O -> H+ + palmitoleate + 1-monoglyceride (16:1) in the lp. DAG lipase (1-16:1, 2-16:1), lipid particle (EC 3.1.1.3), encoded by O13934 or Q9Y7P3. PMID 22345606.
- H2O + 1-monoglyceride (16:1) -> H+ + palmitoleate + glycerol in the lp. MAG lipase (1-16:1), lipid particle (EC 3.1.1.23), encoded by P0CS92 or Q9C0Y8 or O94305. PMID 22345606.
- palmitoyl-CoA + diglyceride (1-16:1, 2-18:1) -> CoA + triglyceride (1-16:1, 2-18:1, 3-16:0) in the lp. diacylglycerol acyltransferase (1-16:1, 2-18:1, 3-16:0), lipid particle (EC 2.3.1.20, 2.3.1.22), encoded by O74850. PMID 22345606.
- triglyceride (1-16:1, 2-18:1, 3-16:0) + H2O -> H+ + palmitate + diglyceride (1-16:1, 2-18:1) in the lp. TAG lipase (1-16:1, 2-18:1, 3-16:0), lipid particle (EC 3.1.1.-, 3.1.1.3), encoded by Q10341 or Q9Y827 or Q9Y7P3. PMID 22345606.
- palmitoleoyl-CoA(4-) + diglyceride (1-16:1, 2-18:1) -> CoA + triglyceride (1-16:1, 2-18:1, 3-16:1) in the lp. diacylglycerol acyltransferase (1-16:1, 2-18:1, 3-16:1), lipid particle (EC 2.3.1.20, 2.3.1.22), encoded by O74850. PMID 22345606.
- triglyceride (1-16:1, 2-18:1, 3-16:1) + H2O -> H+ + palmitoleate + diglyceride (1-16:1, 2-18:1) in the lp. TAG lipase (1-16:1, 2-18:1, 3-16:1), lipid particle (EC 3.1.1.-, 3.1.1.3), encoded by Q10341 or Q9Y827 or Q9Y7P3. PMID 22345606.
- stearoyl-CoA + diglyceride (1-16:1, 2-18:1) -> CoA + triglyceride (1-16:1, 2-18:1, 3-18:0) in the lp. diacylglycerol acyltransferase (1-16:1, 2-18:1, 3-18:0), lipid particle (EC 2.3.1.20, 2.3.1.22), encoded by O74850. PMID 22345606.
- triglyceride (1-16:1, 2-18:1, 3-18:0) + H2O -> H+ + stearate + diglyceride (1-16:1, 2-18:1) in the lp. TAG lipase (1-16:1, 2-18:1, 3-18:0), lipid particle (EC 3.1.1.-, 3.1.1.3), encoded by Q10341 or Q9Y827 or Q9Y7P3. PMID 22345606.
- oleoyl-CoA + diglyceride (1-16:1, 2-18:1) -> CoA + triglyceride (1-16:1, 2-18:1, 3-18:1) in the lp. diacylglycerol acyltransferase (1-16:1, 2-18:1, 3-18:1), lipid particle (EC 2.3.1.20, 2.3.1.22), encoded by O74850. PMID 22345606.
- triglyceride (1-16:1, 2-18:1, 3-18:1) + H2O -> H+ + oleate + diglyceride (1-16:1, 2-18:1) in the lp. TAG lipase (1-16:1, 2-18:1, 3-18:1), lipid particle (EC 3.1.1.-, 3.1.1.3), encoded by Q10341 or Q9Y827 or Q9Y7P3. PMID 22345606.
- diglyceride (1-16:1, 2-18:1) + H2O -> H+ + oleate + 1-monoglyceride (16:1) in the lp. DAG lipase (1-16:1, 2-18:1), lipid particle (EC 3.1.1.3), encoded by Q9Y7P3. PMID 22345606.
- palmitoyl-CoA + diglyceride (1-18:0, 2-16:1) -> CoA + triglyceride (1-18:0, 2-16:1, 3-16:0) in the lp. diacylglycerol acyltransferase (1-18:0, 2-16:1, 3-16:0), lipid particle (EC 2.3.1.20, 2.3.1.22), encoded by O74850. PMID 22345606.
- triglyceride (1-18:0, 2-16:1, 3-16:0) + H2O -> H+ + palmitate + diglyceride (1-18:0, 2-16:1) in the lp. TAG lipase (1-18:0, 2-16:1, 3-16:0), lipid particle (EC 3.1.1.-, 3.1.1.3), encoded by Q10341 or Q9Y827 or Q9Y7P3. PMID 22345606.
- palmitoleoyl-CoA(4-) + diglyceride (1-18:0, 2-16:1) -> CoA + triglyceride (1-18:0, 2-16:1, 3-16:1) in the lp. diacylglycerol acyltransferase (1-18:0, 2-16:1, 3-16:1), lipid particle (EC 2.3.1.20, 2.3.1.22), encoded by O74850. PMID 22345606.
- triglyceride (1-18:0, 2-16:1, 3-16:1) + H2O -> H+ + palmitoleate + diglyceride (1-18:0, 2-16:1) in the lp. TAG lipase (1-18:0, 2-16:1, 3-16:1), lipid particle (EC 3.1.1.-, 3.1.1.3), encoded by Q10341 or Q9Y827 or Q9Y7P3. PMID 22345606.
- stearoyl-CoA + diglyceride (1-18:0, 2-16:1) -> CoA + triglyceride (1-18:0, 2-16:1, 3-18:0) in the lp. diacylglycerol acyltransferase (1-18:0, 2-16:1, 3-18:0), lipid particle (EC 2.3.1.20, 2.3.1.22), encoded by O74850. PMID 22345606.
- triglyceride (1-18:0, 2-16:1, 3-18:0) + H2O -> H+ + stearate + diglyceride (1-18:0, 2-16:1) in the lp. TAG lipase (1-18:0, 2-16:1, 3-18:0), lipid particle (EC 3.1.1.-, 3.1.1.3), encoded by Q10341 or Q9Y827 or Q9Y7P3. PMID 22345606.
- oleoyl-CoA + diglyceride (1-18:0, 2-16:1) -> CoA + triglyceride (1-18:0, 2-16:1, 3-18:1) in the lp. diacylglycerol acyltransferase (1-18:0, 2-16:1, 3-18:1), lipid particle (EC 2.3.1.20, 2.3.1.22), encoded by O74850. PMID 22345606.
- triglyceride (1-18:0, 2-16:1, 3-18:1) + H2O -> H+ + oleate + diglyceride (1-18:0, 2-16:1) in the lp. TAG lipase (1-18:0, 2-16:1, 3-18:1), lipid particle (EC 3.1.1.-, 3.1.1.3), encoded by Q10341 or Q9Y827 or Q9Y7P3. PMID 22345606.
- diglyceride (1-18:0, 2-16:1) + H2O -> H+ + palmitoleate + 1-monoglyceride (18:0) in the lp. DAG lipase (1-18:0, 2-16:1), lipid particle (EC 3.1.1.3), encoded by Q9Y7P3. PMID 22345606.
- H2O + 1-monoglyceride (18:0) -> H+ + stearate + glycerol in the lp. MAG lipase (1-18:0), lipid particle (EC 3.1.1.23), encoded by P0CS92 or Q9C0Y8 or O94305. PMID 22345606.
- palmitoyl-CoA + diglyceride (1-18:0, 2-18:1) -> CoA + triglyceride (1-18:0, 2-18:1, 3-16:0) in the lp. diacylglycerol acyltransferase (1-18:0, 2-18:1, 3-16:0), lipid particle (EC 2.3.1.20, 2.3.1.22), encoded by O74850. PMID 22345606.
- triglyceride (1-18:0, 2-18:1, 3-16:0) + H2O -> H+ + palmitate + diglyceride (1-18:0, 2-18:1) in the lp. TAG lipase (1-18:0, 2-18:1, 3-16:0), lipid particle (EC 3.1.1.-, 3.1.1.3), encoded by Q10341 or Q9Y827 or Q9Y7P3. PMID 22345606.
- palmitoleoyl-CoA(4-) + diglyceride (1-18:0, 2-18:1) -> CoA + triglyceride (1-18:0, 2-18:1, 3-16:1) in the lp. diacylglycerol acyltransferase (1-18:0, 2-18:1, 3-16:1), lipid particle (EC 2.3.1.20, 2.3.1.22), encoded by O74850. PMID 22345606.
- triglyceride (1-18:0, 2-18:1, 3-16:1) + H2O -> H+ + palmitoleate + diglyceride (1-18:0, 2-18:1) in the lp. TAG lipase (1-18:0, 2-18:1, 3-16:1), lipid particle (EC 3.1.1.-, 3.1.1.3), encoded by Q10341 or Q9Y827 or Q9Y7P3. PMID 22345606.
- stearoyl-CoA + diglyceride (1-18:0, 2-18:1) -> CoA + triglyceride (1-18:0, 2-18:1, 3-18:0) in the lp. diacylglycerol acyltransferase (1-18:0, 2-18:1, 3-18:0), lipid particle (EC 2.3.1.20, 2.3.1.22), encoded by O74850. PMID 22345606.
- triglyceride (1-18:0, 2-18:1, 3-18:0) + H2O -> H+ + stearate + diglyceride (1-18:0, 2-18:1) in the lp. TAG lipase (1-18:0, 2-18:1, 3-18:0), lipid particle (EC 3.1.1.-, 3.1.1.3), encoded by Q10341 or Q9Y827 or Q9Y7P3. PMID 22345606.
- oleoyl-CoA + diglyceride (1-18:0, 2-18:1) -> CoA + triglyceride (1-18:0, 2-18:1, 3-18:1) in the lp. diacylglycerol acyltransferase (1-18:0, 2-18:1, 3-18:1), lipid particle (EC 2.3.1.20, 2.3.1.22), encoded by O74850. PMID 22345606.
- triglyceride (1-18:0, 2-18:1, 3-18:1) + H2O -> H+ + oleate + diglyceride (1-18:0, 2-18:1) in the lp. TAG lipase (1-18:0, 2-18:1, 3-18:1), lipid particle (EC 3.1.1.-, 3.1.1.3), encoded by Q10341 or Q9Y827 or Q9Y7P3. PMID 22345606.
- diglyceride (1-18:0, 2-18:1) + H2O -> H+ + oleate + 1-monoglyceride (18:0) in the lp. DAG lipase (1-18:0, 2-18:1), lipid particle (EC 3.1.1.3), encoded by Q9Y7P3. PMID 22345606.
- palmitoyl-CoA + diglyceride (1-18:1, 2-16:1) -> CoA + triglyceride (1-18:1, 2-16:1, 3-16:0) in the lp. diacylglycerol acyltransferase (1-18:1, 2-16:1, 3-16:0), lipid particle (EC 2.3.1.20, 2.3.1.22), encoded by O74850. PMID 22345606.
- triglyceride (1-18:1, 2-16:1, 3-16:0) + H2O -> H+ + palmitate + diglyceride (1-18:1, 2-16:1) in the lp. TAG lipase (1-18:1, 2-16:1, 3-16:0), lipid particle (EC 3.1.1.-, 3.1.1.3), encoded by Q10341 or Q9Y827 or Q9Y7P3. PMID 22345606.
- palmitoleoyl-CoA(4-) + diglyceride (1-18:1, 2-16:1) -> CoA + triglyceride (1-18:1, 2-16:1, 3-16:1) in the lp. diacylglycerol acyltransferase (1-18:1, 2-16:1, 3-16:1), lipid particle (EC 2.3.1.20, 2.3.1.22), encoded by O74850. PMID 22345606.
- triglyceride (1-18:1, 2-16:1, 3-16:1) + H2O -> H+ + palmitoleate + diglyceride (1-18:1, 2-16:1) in the lp. TAG lipase (1-18:1, 2-16:1, 3-16:1), lipid particle (EC 3.1.1.-, 3.1.1.3), encoded by Q10341 or Q9Y827 or Q9Y7P3. PMID 22345606.
- stearoyl-CoA + diglyceride (1-18:1, 2-16:1) -> CoA + triglyceride (1-18:1, 2-16:1, 3-18:0) in the lp. diacylglycerol acyltransferase (1-18:1, 2-16:1, 3-18:0), lipid particle (EC 2.3.1.20, 2.3.1.22), encoded by O74850. PMID 22345606.
- triglyceride (1-18:1, 2-16:1, 3-18:0) + H2O -> H+ + stearate + diglyceride (1-18:1, 2-16:1) in the lp. TAG lipase (1-18:1, 2-16:1, 3-18:0), lipid particle (EC 3.1.1.-, 3.1.1.3), encoded by Q10341 or Q9Y827 or Q9Y7P3. PMID 22345606.
- oleoyl-CoA + diglyceride (1-18:1, 2-16:1) -> CoA + triglyceride (1-18:1, 2-16:1, 3-18:1) in the lp. diacylglycerol acyltransferase (1-18:1, 2-16:1, 3-18:1), lipid particle (EC 2.3.1.20, 2.3.1.22), encoded by O74850. PMID 22345606.
- triglyceride (1-18:1, 2-16:1, 3-18:1) + H2O -> H+ + oleate + diglyceride (1-18:1, 2-16:1) in the lp. TAG lipase (1-18:1, 2-16:1, 3-18:1), lipid particle (EC 3.1.1.-, 3.1.1.3), encoded by Q10341 or Q9Y827 or Q9Y7P3. PMID 22345606.
- diglyceride (1-18:1, 2-16:1) + H2O -> H+ + palmitoleate + 1-monoglyceride (18:1) in the lp. DAG lipase (1-18:1, 2-16:1), lipid particle (EC 3.1.1.3), encoded by Q9Y7P3. PMID 22345606.
- H2O + 1-monoglyceride (18:1) -> H+ + oleate + glycerol in the lp. MAG lipase (1-18:1), lipid particle (EC 3.1.1.23), encoded by P0CS92 or Q9C0Y8 or O94305. PMID 22345606.
- palmitoyl-CoA + diglyceride (1-18:1, 2-18:1) -> CoA + triglyceride (1-18:1, 2-18:1, 3-16:0) in the lp. diacylglycerol acyltransferase (1-18:1, 2-18:1, 3-16:0), lipid particle (EC 2.3.1.20, 2.3.1.22), encoded by O74850. PMID 22345606.
- triglyceride (1-18:1, 2-18:1, 3-16:0) + H2O -> H+ + palmitate + diglyceride (1-18:1, 2-18:1) in the lp. TAG lipase (1-18:1, 2-18:1, 3-16:0), lipid particle (EC 3.1.1.-, 3.1.1.3), encoded by Q10341 or Q9Y827 or Q9Y7P3. PMID 22345606.
- palmitoleoyl-CoA(4-) + diglyceride (1-18:1, 2-18:1) -> CoA + triglyceride (1-18:1, 2-18:1, 3-16:1) in the lp. diacylglycerol acyltransferase (1-18:1, 2-18:1, 3-16:1), lipid particle (EC 2.3.1.20, 2.3.1.22), encoded by O74850. PMID 22345606.
- triglyceride (1-18:1, 2-18:1, 3-16:1) + H2O -> H+ + palmitoleate + diglyceride (1-18:1, 2-18:1) in the lp. TAG lipase (1-18:1, 2-18:1, 3-16:1), lipid particle (EC 3.1.1.-, 3.1.1.3), encoded by Q10341 or Q9Y827 or Q9Y7P3. PMID 22345606.
- stearoyl-CoA + diglyceride (1-18:1, 2-18:1) -> CoA + triglyceride (1-18:1, 2-18:1, 3-18:0) in the lp. diacylglycerol acyltransferase (1-18:1, 2-18:1, 3-18:0), lipid particle (EC 2.3.1.20, 2.3.1.22), encoded by O74850. PMID 22345606.
- triglyceride (1-18:1, 2-18:1, 3-18:0) + H2O -> H+ + stearate + diglyceride (1-18:1, 2-18:1) in the lp. TAG lipase (1-18:1, 2-18:1, 3-18:0), lipid particle (EC 3.1.1.-, 3.1.1.3), encoded by Q10341 or Q9Y827 or Q9Y7P3. PMID 22345606.
- oleoyl-CoA + diglyceride (1-18:1, 2-18:1) -> CoA + triglyceride (1-18:1, 2-18:1, 3-18:1) in the lp. diacylglycerol acyltransferase (1-18:1, 2-18:1, 3-18:1), lipid particle (EC 2.3.1.20, 2.3.1.22), encoded by O74850. PMID 22345606.
- triglyceride (1-18:1, 2-18:1, 3-18:1) + H2O -> H+ + oleate + diglyceride (1-18:1, 2-18:1) in the lp. TAG lipase (1-18:1, 2-18:1, 3-18:1), lipid particle (EC 3.1.1.-, 3.1.1.3), encoded by Q10341 or Q9Y827 or Q9Y7P3. PMID 22345606.
- diglyceride (1-18:1, 2-18:1) + H2O -> H+ + oleate + 1-monoglyceride (18:1) in the lp. DAG lipase (1-18:1, 2-18:1), lipid particle (EC 3.1.1.3), encoded by Q9Y7P3. PMID 22345606.
- H2O + 1,2-diacylglycerol 3-diphosphate (1-16:0, 2-16:1) -> phosphatidate (1-16:0, 2-16:1) + phosphate + 2 H+ in the vm. DGPP phosphatase (1-16:0, 2-16:1), vacuolar membrane (EC 3.1.3.4, 3.1.3.81), encoded by Q9UUA6. PMID 22345606. model.S(1658,1898) curated (PR #222)
- phosphatidate (1-16:0, 2-16:1) + H+ + ATP <-> ADP + 1,2-diacylglycerol 3-diphosphate (1-16:0, 2-16:1) in the vm. PA kinase (1-16:0, 2-16:1), vacuolar membrane, no gene assigned. model.S(1658,2942) curated (PR #222)
- H2O + 1,2-diacylglycerol 3-diphosphate (1-16:1, 2-16:1) -> phosphate + phosphatidate (1-16:1, 2-16:1) + 2 H+ in the vm. DGPP phosphatase (1-16:1, 2-16:1), vacuolar membrane (EC 3.1.3.4, 3.1.3.81), encoded by Q9UUA6. PMID 22345606. model.S(1658,1899) curated (PR #222)
- phosphatidate (1-16:1, 2-16:1) + H+ + ATP <-> ADP + 1,2-diacylglycerol 3-diphosphate (1-16:1, 2-16:1) in the vm. PA kinase (1-16:1, 2-16:1), vacuolar membrane, no gene assigned. model.S(1658,2943) curated (PR #222)
- H2O + 1,2-diacylglycerol 3-diphosphate (1-18:0, 2-16:1) -> phosphate + phosphatidate (1-18:0, 2-16:1) + 2 H+ in the vm. DGPP phosphatase (1-18:0, 2-16:1), vacuolar membrane (EC 3.1.3.4, 3.1.3.81), encoded by Q9UUA6. PMID 22345606. model.S(1658,1900) curated (PR #222)
- phosphatidate (1-18:0, 2-16:1) + H+ + ATP <-> ADP + 1,2-diacylglycerol 3-diphosphate (1-18:0, 2-16:1) in the vm. PA kinase (1-18:0, 2-16:1), vacuolar membrane, no gene assigned. model.S(1658,2944) curated (PR #222)
- H2O + 1,2-diacylglycerol 3-diphosphate (1-18:1, 2-16:1) -> phosphate + phosphatidate (1-18:1, 2-16:1) + 2 H+ in the vm. DGPP phosphatase (1-18:1, 2-16:1), vacuolar membrane (EC 3.1.3.4, 3.1.3.81), encoded by Q9UUA6. PMID 22345606. model.S(1658,1901) curated (PR #222)
- phosphatidate (1-18:1, 2-16:1) + H+ + ATP <-> ADP + 1,2-diacylglycerol 3-diphosphate (1-18:1, 2-16:1) in the vm. PA kinase (1-18:1, 2-16:1), vacuolar membrane, no gene assigned. model.S(1658,2945) curated (PR #222)
- H2O + 1,2-diacylglycerol 3-diphosphate (1-16:0, 2-18:1) -> phosphate + phosphatidate (1-16:0, 2-18:1) + 2 H+ in the vm. DGPP phosphatase (1-16:0, 2-18:1), vacuolar membrane (EC 3.1.3.4, 3.1.3.81), encoded by Q9UUA6. PMID 22345606. model.S(1658,1902) curated (PR #222)
- phosphatidate (1-16:0, 2-18:1) + H+ + ATP <-> ADP + 1,2-diacylglycerol 3-diphosphate (1-16:0, 2-18:1) in the vm. PA kinase (1-16:0, 2-18:1), vacuolar membrane, no gene assigned. model.S(1658,2946) curated (PR #222)
- H2O + 1,2-diacylglycerol 3-diphosphate (1-16:1, 2-18:1) -> phosphate + phosphatidate (1-16:1, 2-18:1) + 2 H+ in the vm. DGPP phosphatase (1-16:1, 2-18:1), vacuolar membrane (EC 3.1.3.4, 3.1.3.81), encoded by Q9UUA6. PMID 22345606. model.S(1658,1903) curated (PR #222)
- phosphatidate (1-16:1, 2-18:1) + H+ + ATP <-> ADP + 1,2-diacylglycerol 3-diphosphate (1-16:1, 2-18:1) in the vm. PA kinase (1-16:1, 2-18:1), vacuolar membrane, no gene assigned. model.S(1658,2947) curated (PR #222)
- H2O + 1,2-diacylglycerol 3-diphosphate (1-18:0, 2-18:1) -> phosphate + phosphatidate (1-18:0, 2-18:1) + 2 H+ in the vm. DGPP phosphatase (1-18:0, 2-18:1), vacuolar membrane (EC 3.1.3.4, 3.1.3.81), encoded by Q9UUA6. PMID 22345606. model.S(1658,1904) curated (PR #222)
- phosphatidate (1-18:0, 2-18:1) + H+ + ATP <-> ADP + 1,2-diacylglycerol 3-diphosphate (1-18:0, 2-18:1) in the vm. PA kinase (1-18:0, 2-18:1), vacuolar membrane, no gene assigned. model.S(1658,2948) curated (PR #222)
- H2O + 1,2-diacylglycerol 3-diphosphate (1-18:1, 2-18:1) -> phosphate + phosphatidate (1-18:1, 2-18:1) + 2 H+ in the vm. DGPP phosphatase (1-18:1, 2-18:1), vacuolar membrane (EC 3.1.3.4, 3.1.3.81), encoded by Q9UUA6. PMID 22345606. model.S(1658,1905) curated (PR #222)
- phosphatidate (1-18:1, 2-18:1) + H+ + ATP <-> ADP + 1,2-diacylglycerol 3-diphosphate (1-18:1, 2-18:1) in the vm. PA kinase (1-18:1, 2-18:1), vacuolar membrane, no gene assigned. model.S(1658,2949) curated (PR #222)
- H2O + 1,2-diacylglycerol 3-diphosphate (1-16:0, 2-16:1) -> phosphatidate (1-16:0, 2-16:1) + phosphate + 2 H+ in the gm. DGPP phosphatase (1-16:0, 2-16:1), Golgi membrane (EC 3.1.3.-, 3.1.3.4), encoded by Q9UUA6. PMID 22345606. model.S(1640,1906) curated (PR #222)
- phosphatidate (1-16:0, 2-16:1) + H+ + ATP <-> ADP + 1,2-diacylglycerol 3-diphosphate (1-16:0, 2-16:1) in the gm. PA kinase (1-16:0, 2-16:1), Golgi membrane, no gene assigned. model.S(1640,2934) curated (PR #222)
- H2O + 1,2-diacylglycerol 3-diphosphate (1-16:1, 2-16:1) -> phosphate + phosphatidate (1-16:1, 2-16:1) + 2 H+ in the gm. DGPP phosphatase (1-16:1, 2-16:1), Golgi membrane (EC 3.1.3.-, 3.1.3.4), encoded by Q9UUA6. PMID 22345606. model.S(1640,1907) curated (PR #222)
- phosphatidate (1-16:1, 2-16:1) + H+ + ATP <-> ADP + 1,2-diacylglycerol 3-diphosphate (1-16:1, 2-16:1) in the gm. PA kinase (1-16:1, 2-16:1), Golgi membrane, no gene assigned. model.S(1640,2935) curated (PR #222)
- H2O + 1,2-diacylglycerol 3-diphosphate (1-18:0, 2-16:1) -> phosphate + phosphatidate (1-18:0, 2-16:1) + 2 H+ in the gm. DGPP phosphatase (1-18:0, 2-16:1), Golgi membrane (EC 3.1.3.-, 3.1.3.4), encoded by Q9UUA6. PMID 22345606. model.S(1640,1908) curated (PR #222)
- phosphatidate (1-18:0, 2-16:1) + H+ + ATP <-> ADP + 1,2-diacylglycerol 3-diphosphate (1-18:0, 2-16:1) in the gm. PA kinase (1-18:0, 2-16:1), Golgi membrane, no gene assigned. model.S(1640,2936) curated (PR #222)
- H2O + 1,2-diacylglycerol 3-diphosphate (1-18:1, 2-16:1) -> phosphate + phosphatidate (1-18:1, 2-16:1) + 2 H+ in the gm. DGPP phosphatase (1-18:1, 2-16:1), Golgi membrane (EC 3.1.3.-, 3.1.3.4), encoded by Q9UUA6. PMID 22345606. model.S(1640,1909) curated (PR #222)
- phosphatidate (1-18:1, 2-16:1) + H+ + ATP <-> ADP + 1,2-diacylglycerol 3-diphosphate (1-18:1, 2-16:1) in the gm. PA kinase (1-18:1, 2-16:1), Golgi membrane, no gene assigned. model.S(1640,2937) curated (PR #222)
- H2O + 1,2-diacylglycerol 3-diphosphate (1-16:0, 2-18:1) -> phosphate + phosphatidate (1-16:0, 2-18:1) + 2 H+ in the gm. DGPP phosphatase (1-16:0, 2-18:1), Golgi membrane (EC 3.1.3.-, 3.1.3.4), encoded by Q9UUA6. PMID 22345606. model.S(1640,1910) curated (PR #222)
- phosphatidate (1-16:0, 2-18:1) + H+ + ATP <-> ADP + 1,2-diacylglycerol 3-diphosphate (1-16:0, 2-18:1) in the gm. PA kinase (1-16:0, 2-18:1), Golgi membrane, no gene assigned. model.S(1640,2938) curated (PR #222)
- H2O + 1,2-diacylglycerol 3-diphosphate (1-16:1, 2-18:1) -> phosphate + phosphatidate (1-16:1, 2-18:1) + 2 H+ in the gm. DGPP phosphatase (1-16:1, 2-18:1), Golgi membrane (EC 3.1.3.-, 3.1.3.4), encoded by Q9UUA6. PMID 22345606. model.S(1640,1911) curated (PR #222)
- phosphatidate (1-16:1, 2-18:1) + H+ + ATP <-> ADP + 1,2-diacylglycerol 3-diphosphate (1-16:1, 2-18:1) in the gm. PA kinase (1-16:1, 2-18:1), Golgi membrane, no gene assigned. model.S(1640,2939) curated (PR #222)
- H2O + 1,2-diacylglycerol 3-diphosphate (1-18:0, 2-18:1) -> phosphate + phosphatidate (1-18:0, 2-18:1) + 2 H+ in the gm. DGPP phosphatase (1-18:0, 2-18:1), Golgi membrane (EC 3.1.3.-, 3.1.3.4), encoded by Q9UUA6. PMID 22345606. model.S(1640,1912) curated (PR #222)
- phosphatidate (1-18:0, 2-18:1) + H+ + ATP <-> ADP + 1,2-diacylglycerol 3-diphosphate (1-18:0, 2-18:1) in the gm. PA kinase (1-18:0, 2-18:1), Golgi membrane, no gene assigned. model.S(1640,2940) curated (PR #222)
- H2O + 1,2-diacylglycerol 3-diphosphate (1-18:1, 2-18:1) -> phosphate + phosphatidate (1-18:1, 2-18:1) + 2 H+ in the gm. DGPP phosphatase (1-18:1, 2-18:1), Golgi membrane (EC 3.1.3.-, 3.1.3.4), encoded by Q9UUA6. PMID 22345606. model.S(1640,1913) curated (PR #222)
- phosphatidate (1-18:1, 2-18:1) + H+ + ATP <-> ADP + 1,2-diacylglycerol 3-diphosphate (1-18:1, 2-18:1) in the gm. PA kinase (1-18:1, 2-18:1), Golgi membrane, no gene assigned. model.S(1640,2941) curated (PR #222)